Valine, leucine and isoleucine degradation - Brevibacillus sp. HD3.3A
KEGG pathway breh00280
Organism: Brevibacillus sp. HD3.3A (Prokaryotes > Bacteria > Bacilli > Brevibacillus)
Derived from the reference map by orthology, which does not show that the pathway is active here.
Only part of this genome's gene assignments is listed here.
Class: Metabolism > Amino acid metabolism

Reactions
* 4-Methyl-2-oxopentanoate + Thiamin diphosphate => 3-Methyl-1-hydroxybutyl-ThPP. 4-Methyl-2-oxopentanoate + Thiamin diphosphate <=> 3-Methyl-1-hydroxybutyl-ThPP + CO2 (R07601, EC 1.2.4.4). Catalysed by 2-oxoisovalerate dehydrogenase E1 component subunit alpha: pdhA (HP435_15415); 2-oxoisovalerate dehydrogenase E1 component subunit beta: HP435_12260.
* 3-Methyl-1-hydroxybutyl-ThPP + Enzyme N6-(lipoyl)lysine <=> [Dihydrolipoyllysine-residue (2-methylpropanoyl)transferase] S-(3-methylbutanoyl)dihydrolipoyllysine + Thiamin diphosphate (R07602, EC 1.2.4.4). Catalysed by 2-oxoisovalerate dehydrogenase E1 component subunit alpha: pdhA; 2-oxoisovalerate dehydrogenase E1 component subunit beta: HP435_12260.
* Enzyme N6-(dihydrolipoyl)lysine => Enzyme N6-(lipoyl)lysine. Enzyme N6-(dihydrolipoyl)lysine + NAD+ <=> Enzyme N6-(lipoyl)lysine + NADH + H+ (R07618, EC 1.8.1.4). Catalysed by dihydrolipoyl dehydrogenase: lpdA (HP435_07515), lpdA (HP435_12250), lpdA (HP435_15400), lpdA (HP435_16140), lpdA (HP435_28100).
* Propanoyl-CoA => (S)-Methylmalonyl-CoA. ATP + Propanoyl-CoA + HCO3- <=> ADP + Orthophosphate + (S)-Methylmalonyl-CoA (R01859, EC 6.4.1.3). Catalysed by propionyl-CoA carboxylase beta subunit: HP435_13935.
* (S)-Methylmalonyl-CoA <=> (R)-Methylmalonyl-CoA. (R)-Methylmalonyl-CoA <=> (S)-Methylmalonyl-CoA (R02765, EC 5.1.99.1). Catalysed by methylmalonyl-CoA/ethylmalonyl-CoA epimerase: mce (HP435_12275).
* 3-Methyl-2-oxobutanoic acid + Thiamin diphosphate => 2-Methyl-1-hydroxypropyl-ThPP. 3-Methyl-2-oxobutanoic acid + Thiamin diphosphate <=> 2-Methyl-1-hydroxypropyl-ThPP + CO2 (R07599, EC 1.2.4.4). Catalysed by 2-oxoisovalerate dehydrogenase E1 component subunit alpha: pdhA; 2-oxoisovalerate dehydrogenase E1 component subunit beta: HP435_12260.
* 2-Methyl-1-hydroxypropyl-ThPP + Enzyme N6-(lipoyl)lysine <=> [Dihydrolipoyllysine-residue (2-methylpropanoyl)transferase] S-(2-methylpropanoyl)dihydrolipoyllysine + Thiamin diphosphate (R07600, EC 1.2.4.4). Catalysed by 2-oxoisovalerate dehydrogenase E1 component subunit alpha: pdhA; 2-oxoisovalerate dehydrogenase E1 component subunit beta: HP435_12260.
* (S)-3-Methyl-2-oxopentanoic acid + Thiamin diphosphate => 2-Methyl-1-hydroxybutyl-ThPP. (S)-3-Methyl-2-oxopentanoic acid + Thiamin diphosphate <=> 2-Methyl-1-hydroxybutyl-ThPP + CO2 (R07603, EC 1.2.4.4). Catalysed by 2-oxoisovalerate dehydrogenase E1 component subunit alpha: pdhA; 2-oxoisovalerate dehydrogenase E1 component subunit beta: HP435_12260.
* Enzyme N6-(lipoyl)lysine + 2-Methyl-1-hydroxybutyl-ThPP => [Dihydrolipoyllysine-residue (2-methylpropanoyl)transferase] S-(2-methylbutanoyl)dihydrolipoyllysine + Thiamin diphosphate. 2-Methyl-1-hydroxybutyl-ThPP + Enzyme N6-(lipoyl)lysine <=> [Dihydrolipoyllysine-residue (2-methylpropanoyl)transferase] S-(2-methylbutanoyl)dihydrolipoyllysine + Thiamin diphosphate (R07604, EC 1.2.4.4). Catalysed by 2-oxoisovalerate dehydrogenase E1 component subunit alpha: pdhA; 2-oxoisovalerate dehydrogenase E1 component subunit beta: HP435_12260.
* 2-Methylbut-2-enoyl-CoA => (2S,3S)-3-Hydroxy-2-methylbutanoyl-CoA. (2S,3S)-3-Hydroxy-2-methylbutanoyl-CoA <=> 2-Methylbut-2-enoyl-CoA + H2O (R04204, EC 4.2.1.17). Catalysed by enoyl-CoA hydratase: HP435_24495.
* Acetyl-CoA <=> Acetoacetyl-CoA. 2 Acetyl-CoA <=> CoA + Acetoacetyl-CoA (R00238, EC 2.3.1.9). Catalysed by acetyl-CoA C-acetyltransferase: HP435_08485, HP435_11375, HP435_24475, HP435_26505, HP435_26710.
* 2-Methylprop-2-enoyl-CoA => (S)-3-Hydroxyisobutyryl-CoA. 2-Methylprop-2-enoyl-CoA + H2O <=> (S)-3-Hydroxyisobutyryl-CoA (R04224, EC 4.2.1.17). Catalysed by enoyl-CoA hydratase: HP435_24495.
* 3-Methylcrotonyl-CoA <=> 3-Hydroxyisovaleryl-CoA. 3-Hydroxyisovaleryl-CoA <=> 3-Methylcrotonyl-CoA + H2O (R04137, EC 4.2.1.17). Catalysed by enoyl-CoA hydratase: HP435_24495.
* 2-Methyl-3-oxopropanoate => Propanoyl-CoA. 2-Methyl-3-oxopropanoate + CoA + NAD+ <=> Propanoyl-CoA + CO2 + NADH + H+ (R00922, EC 1.2.1.27). Catalysed by malonate-semialdehyde dehydrogenase (acetylating) / methylmalonate-semialdehyde dehydrogenase: HP435_10080.
* L-3-Aminoisobutanoate <=> (S)-Methylmalonate semialdehyde. L-3-Aminoisobutanoate + 2-Oxoglutarate <=> (S)-Methylmalonate semialdehyde + L-Glutamate (R04188, EC 2.6.1.22). Catalysed by 4-aminobutyrate aminotransferase / (S)-3-amino-2-methylpropionate transaminase / 5-aminovalerate transaminase: gabT (HP435_27910).
